L-leucine degradation IV (Stickland reaction) in an organism or community that the file does not name
Subsystem of Oscillatoria-nigro-viridis (paromita98/RECONSTRUCTION-OF-GENOME-SCALE-METABOLIC-MODEL), a genome-scale metabolic model of an organism or community that the file does not name. It holds 3 reactions and 1 gene.

1. L-Leucine:2-oxoglutarate aminotransferase, EC 2.6.1.42
   2-Oxoglutarate + L-Leucine <=> L-Glutamate + 4MOP  (cytosol)
   Genes: NC_019729_1_4622388_4621483

2. L-Valine:2-oxoglutarate aminotransferase, EC 2.6.1.42
   2-Oxoglutarate + L-Valine <=> L-Glutamate + 3-Methyl-2-oxobutanoate  (cytosol)
   Genes: NC_019729_1_4622388_4621483

3. L-Isoleucine:2-oxoglutarate aminotransferase, EC 2.6.1.42
   2-Oxoglutarate + L-Isoleucine <=> L-Glutamate + 3MOP  (cytosol)
   Genes: NC_019729_1_4622388_4621483